Pantothenate and CoA biosynthesis in an organism or community that the file does not name
Subsystem of iCTH669 (Wheaties91/ctherm_tsacch_coculture), a genome-scale metabolic model of an organism or community that the file does not name. It holds 5 reactions and 4 genes.
The model file names no subsystems; reactions are grouped by the subsystem or pathway that their identifiers have in BiGG, VMH, KEGG or MetaCyc, so a group may be only a fragment of its pathway.

1. Aldehyde dehydrogenase  3 aminopropanal  NAD (ALDD22x), EC 1.2.1.3, 1.2.1.5, 1.2.1.19
   3 Aminopropanal c + H2O_c + NAD_c → beta Alanine c + 2 H plus c + NADH_c  (cytosol)
   Genes: GenBank_Aldehyde_Dehydrogenase_Clo1313_2911

2. ATP:pantetheine 4'-phosphotransferase (APNPT), EC 2.7.1.33, 2.7.1.34
   ATP_c + Pantetheine_c → ADP_c + H plus c + Phosphopantetheine_c  (cytosol)
   Genes: GenBank_putative_transcriptional_acitvator,_Baf_family_Clo1313_0175
   Rhea 22472, 22473, 22474, 22475; KEGG R02971; MetaNetX MNXR5843

3. ATP:pantothenoyl-L-cysteine 4'-phosphotransferase (APCPT), EC 2.7.1.33
   ATP_c + N Pantothenoylcysteine c → R 4 Phosphopantothenoyl L cysteine c + ADP_c + H plus c  (cytosol)
   Genes: GenBank_putative_transcriptional_acitvator,_Baf_family_Clo1313_0175
   KEGG R04391; MetaNetX MNXR15661

4. 2-dehydropantoate formaldehyde-lyase (3-methyl-2-oxobutanoate-forming) (2DHPFALDL), EC 2.1.2.11
   2 Dehydropantoate c → 3 Methyl 2 oxobutanoate c + formaldehyde  (cytosol)
   Genes: GenBank_3__methyl__2__oxobutanoate_hydroxymethyltransferase_Clo1313_1316
   Rhea 23276, 23277, 23278, 23279; KEGG R01216; MetaNetX MNXR94792

5. Dephospho-CoA nucleotidohydrolase (R03036), EC 3.6.1.9
   Dephospho CoA c + H2O_c → AMP_c + Phosphopantetheine_c + 2 H plus c  (cytosol)
   Genes: GenBank_MazG_family_protein_Clo1313_0245
   KEGG R03036

Genes: GenBank_Aldehyde_Dehydrogenase_Clo1313_2911, GenBank_putative_transcriptional_acitvator,_Baf_family_Clo1313_0175, GenBank_3__methyl__2__oxobutanoate_hydroxymethyltransferase_Clo1313_1316, GenBank_MazG_family_protein_Clo1313_0245